Path2Models BMID000000141240: beta-Alanine metabolism
Organism: Moorella thermoacetica (strain ATCC 39073)
6 reactions and 8 genes.
The model assigns no subsystems; reactions are grouped by the KEGG pathway of their KEGG reaction, so a group may be only a fragment of its pathway. Arrows are two-way because the pipeline did not curate directions.

reaction | equation | compartment | EC | gene rule | PMID
MNXR4895_i: S-adenosylmethioninamine:spermidine 3-aminopropyltransferase | H(+) + 5'-S-methyl-5'-thioadenosine + spermine(4+) <=> spermidine(3+) + S-adenosylmethioninaminium | intracellular | 2.5.1.16, 2.5.1.22 | Moth_1816 | -
MNXR4088_i: (R)-Pantoate:beta-alanine ligase (AMP-forming) | H(+) + diphosphate(3-) + AMP + (R)-pantothenate <=> beta-alanine zwitterion + ATP + (R)-pantoate | intracellular | 6.3.2.1 | Moth_0141 or MetaCyc_GH0A_152_MONOMER | -
MNXR855_i: L-aspartate 1-carboxy-lyase (beta-alanine-forming) | H(+) + L-aspartate(1-) <=> CO(2) + beta-alanine zwitterion | intracellular | 4.1.1.11, 4.1.1.15 | Moth_0142 or MetaCyc_GH0A_153_MONOMER | -
MNXR5290_i: N-Carbamoyl-beta-alanine amidohydrolase | 2 H(+) + H2O + N-carbamoyl-beta-alaninate <=> CO(2) + beta-alanine zwitterion + NH4(+) | intracellular | 3.5.1.6 | - | -
MNXR1810_i: 5,6-Dihydrouracil:NADP+ oxidoreductase | H(+) + uracil + NADPH <=> NADP(+) + 5,6-dihydrouracil | intracellular | 1.3.1.1, 1.3.1.2 | - | -
MNXR1580_i: 5,6-Dihydrouracil amidohydrolase | H2O + 5,6-dihydrouracil <=> H(+) + N-carbamoyl-beta-alaninate | intracellular | 3.5.2.2 | Moth_1997 or MetaCyc_GH0A_1029_MONOMER or MetaCyc_GH0A_2073_MONOMER | -

Genes: Moth_1997, MetaCyc_GH0A_1029_MONOMER, MetaCyc_GH0A_2073_MONOMER, Moth_1816, Moth_0141, MetaCyc_GH0A_152_MONOMER, Moth_0142, MetaCyc_GH0A_153_MONOMER